Gut microbiome atlas model msp_0578: Starch and sucrose metabolism
Organism: [Clostridium] sp. CAG:269 (metagenomic species pangenome msp_0578)
11 reactions.
The model file names no subsystems; reactions are grouped by the subsystem or pathway that their identifiers have in BiGG, VMH, KEGG or MetaCyc, so a group may be only a fragment of its pathway.

1. beta-D-Glucoside glucohydrolase (rxn00020), EC 3.2.1.21
   H2O + CELB -> 2 beta-D-Glucose  (cytosol)

2. 1,4-beta-D-Glucan glucohydrolase (rxn00222), EC 3.2.1.74, 3.2.1.21
   H2O + CELB -> 2 D-Glucose  (cytosol)

3. Amylomaltase (maltotriose) (rxn08126), EC 2.4.1.25
   Maltose + Amylotriose <-> D-Glucose + Maltotetraose  (cytosol)

4. Amylomaltase (maltotetraose) (rxn08127), EC 2.4.1.25
   Maltose + Maltotetraose <-> D-Glucose + Maltopentaose  (cytosol)

5. Amylomaltase (maltopentaose) (rxn08128), EC 2.4.1.25
   Maltose + Maltopentaose <-> D-Glucose + Maltohexaose  (cytosol)

6. Dextrin 6-alpha-D-glucanohydrolase (rxn06094), EC 3.2.1.33
   H2O + Starch -> D-Glucose + Amylose  (cytosol)

7. 1,4-alpha-D-Glucan:orthophosphate alpha-D-glucosyltransferase (rxn06096), EC 2.4.1.1
   Phosphate + H+ + Starch <-> Glucose-1-phosphate + Amylose  (cytosol)

8. ATP:alpha-D-glucose-1-phosphate adenyltransferase (rxn00695), EC 2.7.7.27
   ATP + Glucose-1-phosphate <-> PPi + ADPglucose  (cytosol)

9. Cyclomaltodextrin dextrin-hydrolase (decyclizing) (rxn06316), EC 3.2.1.54
   H2O + Cyclomaltodextrin -> Maltodextrin  (cytosol)

10. D-Glucoside glucohydrolase (rxn06403), EC 3.2.1.21
   H2O + D-Glucoside -> D-Glucose + ROH  (cytosol)

11. 1,4-alpha-D-Glucan maltohydrolase (rxn06097), EC 3.2.1.2
   Starch -> 4 D-Glucose + Maltose  (cytosol)